One subsystem of Lactobacillus johnsonii strain 117x (Tjmoutinho/Lactobacillus), a genome-scale metabolic model of Lactobacillus johnsonii: 8 reactions and 10 genes.
The model file names no subsystems; reactions are grouped by the subsystem or pathway that their identifiers have in BiGG, VMH, KEGG or MetaCyc, so a group may be only a fragment of its pathway.

reaction | equation | compartment | EC | gene rule | PMID
ATP:L-aspartate 4-phosphotransferase | ATP + L-Aspartate ⇌ ADP + 4-Phospho-L-aspartate | cytosol | 2.7.2.4 | 33959_._332_._peg_._340 or 33959_._332_._peg_._379 or 33959_._332_._peg_._380 | -
L-Aspartate-4-semialdehyde:NADP+ oxidoreductase (phosphorylating) | NADPH + H+ + 4-Phospho-L-aspartate → NADP + Phosphate + L-Aspartate4-semialdehyde | cytosol | 1.2.1.11 | 33959_._332_._peg_._347 or 33959_._332_._peg_._347 | -
ATP:(R)-glycerate 3-phosphotransferase | ATP + Glycerate ⇌ ADP + H+ + 3-Phosphoglycerate | cytosol | 2.7.1.31 | 33959_._332_._peg_._376 or 33959_._332_._peg_._1705 | -
rxn12191 | NADP + Choline ⇌ NADPH + H+ + Betaine aldehyde | cytosol | 1.1.1.-, 1.1.1.1 | 33959_._332_._peg_._362 | -
choline dehydrogenase | NAD + Choline ⇌ NADH + H+ + Betaine aldehyde | cytosol | 1.1.1.1 | 33959_._332_._peg_._362 | -
S-Adenosyl-L-methionine:glycine N-methyltransferase | S-Adenosyl-homocysteine + H+ + Sarcosine → S-Adenosyl-L-methionine + Glycine | cytosol | 2.1.1.156, 2.1.1.162, 2.1.1.20 | - | -
5,10-Methylenetetrahydrofolate:glycine hydroxymethyltransferase | H2O + Glycine + 5-10-Methylenetetrahydrofolate ⇌ L-Serine + Tetrahydrofolate | cytosol | 2.1.2.1 | 33959_._332_._peg_._818 | -
L-serine ammonia-lyase | L-Serine → NH3 + Pyruvate | cytosol | 4.2.1.13, 4.3.1.17, 4.3.1.19 | 33959_._332_._peg_._427 and 33959_._332_._peg_._428 | -

Subsystem: Glycine, serine and threonine metabolism